AGORA2 Blautia nov ERR2230061: genome-scale metabolic model of Blautia nov ERR2230061 (version 2.01)
AGORA2 reconstructs the metabolism of human-associated microbes: drafts from KBase/ModelSEED refined with the DEMETER pipeline (Heinken et al. 2023, PMID 36658342).

The model has 1129 reactions, 1039 metabolites and 839 genes. Metabolites by compartment: cytosol 917, extracellular space 122.

Subsystems (reactions, genes):
- Glycerophospholipid metabolism: 172, 25
- Transport, extracellular: 133, 156
- Exchange/demand reaction: 131, 128
- Fatty acid synthesis: 88, 7
- Cell wall biosynthesis: 53, 28
- Nucleotide interconversion: 44, 36
- Vitamin B12 metabolism: 26, 17
- Glycolysis/gluconeogenesis: 26, 38
- Pyrimidine synthesis: 23, 21
- Folate metabolism: 21, 16
- Starch and sucrose metabolism: 21, 31
- Valine, leucine, and isoleucine metabolism: 20, 14
- Pyruvate metabolism: 20, 25
- Peptide metabolism: 18, 4
- Methionine and cysteine metabolism: 17, 16
- Pentose phosphate pathway: 17, 25
- Ubiquinone and other terpenoid-quinone biosynthesis: 15, 2
- NAD metabolism: 15, 12
- Arginine and proline metabolism: 14, 25
- Aminosugar metabolism: 14, 16
- Terpenoid backbone biosynthesis: 14, 9
- Glycine, serine, alanine, and threonine metabolism: 12, 15
- Purine synthesis: 11, 10
- Histidine metabolism: 11, 11
- Purine catabolism: 10, 12
- Phenylalanine metabolism: 10, 13
- Citric acid cycle: 10, 7
- Vitamin B2 metabolism: 9, 8
- Urea cycle: 8, 10
- CoA synthesis: 8, 7
- Alanine and aspartate metabolism: 8, 12
- Tryptophan metabolism: 8, 7
- Pyrimidine catabolism: 8, 7
- Lysine metabolism: 7, 8
- Vitamin B6 metabolism: 7, 6
- Fructose and mannose metabolism: 7, 13
- Pentose and glucuronate interconversions: 6, 7
- Reactions with no subsystem: 6, 15
- Wood-Ljungdahl Pathway: 6, 0
- Thiamine metabolism: 6, 9
- Galactose metabolism: 5, 16
- Plant polysaccharide degradation: 5, 4
- Glutamate metabolism: 5, 10
- Propanoate metabolism: 4, 7
- Nucleotide salvage pathway: 4, 3
- Heme synthesis: 4, 4
- Cholesterol metabolism: 4, 3
- Glyoxylate and dicarboxylate metabolism: 4, 8
- Inositol phosphate metabolism: 4, 2
- Unassigned: 4, 6
- Beta-alanine metabolism: 3, 1
- Tyrosine metabolism: 3, 7
- Fatty acid oxidation: 2, 3
- Glutathione metabolism: 2, 4
- Nucleotide sugar metabolism: 2, 3
- Lipopolysaccharide biosynthesis: 2, 4
- tRNA Charging: 2, 2
- Biotin metabolism: 1, 4
- Benzoate degradation: 1, 4
- Methane metabolism: 1, 3
- Tetrahydrobiopterin metabolism: 1, 1
- Squalene and cholesterol synthesis: 1, 1
- Oxidative phosphorylation: 1, 1
- Porphyrin and chlorophyll metabolism: 1, 1
- Selenoamino acid metabolism: 1, 1
- ROS detoxification: 1, 4
- Sulfur metabolism: 1, 2